Glycerophospholipid metabolism in Escherichia coli O104 H4 str 11 02092 (part 2 of 2)
Subsystem of AGORA2 Escherichia coli O104 H4 str 11 02092, a genome-scale metabolic model of Escherichia coli O104 H4 str 11 02092, version 2.01. It holds 205 reactions and 76 genes.

reaction | equation | compartment | EC | gene rule | PMID
isotetradecanoyl-glycerol-3-phosphate O-acyltransferase | Glycerol 3-phosphate + proton + fa1coa,Iso-C14:0 CoA Isotetradecanoyl-CoA -> 1-isotetradecanoyl-sn-glycerol 3-phosphate (12-methyl-tridecanoyl, iso-C14) + Coenzyme A | cytosol | 2.3.1.15 | (WP_001272796.1 or BAE64_RS06510) or (BAE64_RS00655 and BAE64_RS24555) | -
isotetradecanoyl-1-acylglycerol-3-phosphate O-acyltransferase | 1-isotetradecanoyl-sn-glycerol 3-phosphate (12-methyl-tridecanoyl, iso-C14) + fa1coa,Iso-C14:0 CoA Isotetradecanoyl-CoA -> Coenzyme A + proton + 1,2-diisotetradecanoyl-sn-glycerol 3-phosphate (12-methyl-tridecanoyl, iso-C14) | cytosol | 2.3.1.51 | WP_000965703.1 or BAE64_RS24355 | -
isotetradecanoyl-phosphatidate cytidylyltransferase | CTP + proton + 1,2-diisotetradecanoyl-sn-glycerol 3-phosphate (12-methyl-tridecanoyl, iso-C14) -> CDP-1,2-diisotetradecanoylglycerol (12-methyl-tridecanoyl, iso-C14) + Diphosphate | cytosol | 2.7.7.41 | BAE64_RS02415 or BAE64_RS11180 or WP_000922446.1 | -
isotetradecanoyl-CDPdiacylglycerolsn-glycerol-3-phosphate 3-phosphatidyltransferase | CDP-1,2-diisotetradecanoylglycerol (12-methyl-tridecanoyl, iso-C14) + Glycerol 3-phosphate -> CMP + proton + Phosphatidylglycerophosphate (12-methyltridecanoyl, iso-C14) | cytosol | 2.7.8.5 | BAE64_RS02410 or BAE64_RS17445 or WP_001160187.1 | -
isotetradecanoyl-Phosphatidylglycerophosphate phosphohydrolase | Water + Phosphatidylglycerophosphate (12-methyltridecanoyl, iso-C14) -> Phosphatidylglycerol (12-methyltridecanoyl, iso-C14) + hydrogenphosphate | cytosol | 3.1.3.27 | (WP_000154044.1 or BAE64_RS12510) or (BAE64_RS01900 or WP_001256538.1) | -
isotetradecanoyl-CDPdiacylglycerol-serine O-phosphatidyltransferase | CDP-1,2-diisotetradecanoylglycerol (12-methyl-tridecanoyl, iso-C14) + L-serine -> CMP + proton + Phosphatidylserine (12-methyl-tridecanoyl, iso-C14) | cytosol | 2.7.8.8 | BAE64_RS21645 | -
isotetradecanoyl-phosphatidylserine decarboxylase | proton + Phosphatidylserine (12-methyl-tridecanoyl, iso-C14) -> Carbon dioxide + Phosphatidylethanolamine (12-methyl-tridecanoyl, iso-C14) | cytosol | 4.1.1.65 | BAE64_RS07360 | -
isopentadecanoyl-glycerol-3-phosphate O-acyltransferase | Glycerol 3-phosphate + proton + fa3coa,Iso-C15:0 CoA Isopentadecanoyl-CoA -> 1-isopentadecanoyl-sn-glycerol 3-phosphate (13-methyl-tetradecanoyl, iso-C15) + Coenzyme A | cytosol | 2.3.1.15 | (WP_001272796.1 or BAE64_RS06510) or (BAE64_RS24555 and BAE64_RS00655) | -
isopentadecanoyl-1-acylglycerol-3-phosphate O-acyltransferase | 1-isopentadecanoyl-sn-glycerol 3-phosphate (13-methyl-tetradecanoyl, iso-C15) + fa3coa,Iso-C15:0 CoA Isopentadecanoyl-CoA -> Coenzyme A + proton + 1,2-diisopentadecanoyl-sn-glycerol 3-phosphate (13-methyl-tetradecanoyl, iso-C15) | cytosol | 2.3.1.51 | BAE64_RS24355 or WP_000965703.1 | -
isopentadecanoyl-phosphatidate cytidylyltransferase | CTP + proton + 1,2-diisopentadecanoyl-sn-glycerol 3-phosphate (13-methyl-tetradecanoyl, iso-C15) -> CDP-1,2-diisopentadecanoylglycerol (13-methyl-tetradecanoyl, iso-C15) + Diphosphate | cytosol | 2.7.7.41 | WP_000922446.1 or BAE64_RS11180 or BAE64_RS02415 | -
isopentadecanoyl-CDPdiacylglycerolsn-glycerol-3-phosphate 3-phosphatidyltransferase | CDP-1,2-diisopentadecanoylglycerol (13-methyl-tetradecanoyl, iso-C15) + Glycerol 3-phosphate -> CMP + proton + Phosphatidylglycerophosphate (13-methyltetradecanoyl, iso-C15) | cytosol | 2.7.8.5 | BAE64_RS17445 or BAE64_RS02410 or WP_001160187.1 | -
isopentadecanoyl-Phosphatidylglycerophosphate phosphohydrolase | Water + Phosphatidylglycerophosphate (13-methyltetradecanoyl, iso-C15) -> Phosphatidylglycerol (13-methyltetradecanoyl, iso-C15) + hydrogenphosphate | cytosol | 3.1.3.27 | (BAE64_RS12510 or WP_000154044.1) or (WP_001256538.1 or BAE64_RS01900) | -
isopentadecanoyl-CDPdiacylglycerol-serine O-phosphatidyltransferase | CDP-1,2-diisopentadecanoylglycerol (13-methyl-tetradecanoyl, iso-C15) + L-serine -> CMP + proton + Phosphatidylserine (13-methyl-tetradecanoyl, iso-C15) | cytosol | 2.7.8.8 | BAE64_RS21645 | -
isopentadecanoyl-phosphatidylserine decarboxylase | proton + Phosphatidylserine (13-methyl-tetradecanoyl, iso-C15) -> Carbon dioxide + Phosphatidylethanolamine (13-methyl-tetradecanoyl, iso-C15) | cytosol | 4.1.1.65 | BAE64_RS07360 | -
isohexadecanoyl-glycerol-3-phosphate O-acyltransferase | Glycerol 3-phosphate + proton + fa6coa,Iso-C16:0 CoA Isohexadecanoyl-CoA -> 1-isohexadecanoyl-sn-glycerol 3-phosphate (14-methyl-pentadecanoyl, iso-C16) + Coenzyme A | cytosol | 2.3.1.15 | (BAE64_RS06510 or WP_001272796.1) or (BAE64_RS00655 and BAE64_RS24555) | -
isohexadecanoyl-1-acylglycerol-3-phosphate O-acyltransferase | 1-isohexadecanoyl-sn-glycerol 3-phosphate (14-methyl-pentadecanoyl, iso-C16) + fa6coa,Iso-C16:0 CoA Isohexadecanoyl-CoA -> Coenzyme A + proton + 1,2-diisohexadecanoyl-sn-glycerol 3-phosphate (14-methyl-pentadecanoyl, iso-C16) | cytosol | 2.3.1.51 | BAE64_RS24355 or WP_000965703.1 | -
isohexadecanoyl-phosphatidate cytidylyltransferase | CTP + proton + 1,2-diisohexadecanoyl-sn-glycerol 3-phosphate (14-methyl-pentadecanoyl, iso-C16) -> CDP-1,2-diisohexadecanoylglycerol (14-methyl-pentadecanoyl, iso-C16) + Diphosphate | cytosol | 2.7.7.41 | BAE64_RS02415 or BAE64_RS11180 or WP_000922446.1 | -
isohexadecanoyl-CDPdiacylglycerolsn-glycerol-3-phosphate 3-phosphatidyltransferase | CDP-1,2-diisohexadecanoylglycerol (14-methyl-pentadecanoyl, iso-C16) + Glycerol 3-phosphate -> CMP + proton + Phosphatidylglycerophosphate (14-methylpentadecanoyl, iso-C16) | cytosol | 2.7.8.5 | BAE64_RS17445 or BAE64_RS02410 or WP_001160187.1 | -
isohexadecanoyl-Phosphatidylglycerophosphate phosphohydrolase | Water + Phosphatidylglycerophosphate (14-methylpentadecanoyl, iso-C16) -> Phosphatidylglycerol (14-methylpentadecanoyl, iso-C16) + hydrogenphosphate | cytosol | 3.1.3.27 | (WP_000154044.1 or BAE64_RS12510) or (BAE64_RS01900 or WP_001256538.1) | -
isohexadecanoyl-CDPdiacylglycerol-serine O-phosphatidyltransferase | CDP-1,2-diisohexadecanoylglycerol (14-methyl-pentadecanoyl, iso-C16) + L-serine -> CMP + proton + Phosphatidylserine (14-methyl-pentadecanoyl, iso-C16) | cytosol | 2.7.8.8 | BAE64_RS21645 | -
isohexadecanoyl-phosphatidylserine decarboxylase | proton + Phosphatidylserine (14-methyl-pentadecanoyl, iso-C16) -> Carbon dioxide + Phosphatidylethanolamine (14-methyl-pentadecanoyl, iso-C16) | cytosol | 4.1.1.65 | BAE64_RS07360 | -
isoheptadecanoyl-glycerol-3-phosphate O-acyltransferase | Glycerol 3-phosphate + fa11coa, Iso-C17:0 CoA Isoheptadecanoyl-CoA -> 1-isoheptadecanoyl-sn-glycerol 3-phosphate (15-methyl-hexadecanoyl, iso-C17) + Coenzyme A | cytosol | 2.3.1.15 | (WP_001272796.1 or BAE64_RS06510) or (BAE64_RS00655 and BAE64_RS24555) | -
isoheptadecanoyl-1-acylglycerol-3-phosphate O-acyltransferase | 1-isoheptadecanoyl-sn-glycerol 3-phosphate (15-methyl-hexadecanoyl, iso-C17) + fa11coa, Iso-C17:0 CoA Isoheptadecanoyl-CoA -> Coenzyme A + 1,2-diisoheptadecanoyl-sn-glycerol 3-phosphate (15-methyl-hexadecanoyl, iso-C17) | cytosol | 2.3.1.51 | WP_000965703.1 or BAE64_RS24355 | -
isoheptadecanoyl-phosphatidate cytidylyltransferase | CTP + proton + 1,2-diisoheptadecanoyl-sn-glycerol 3-phosphate (15-methyl-hexadecanoyl, iso-C17) -> CDP-1,2-diisoheptadecanoylglycerol (15-methyl-hexadecanoyl, iso-C17) + Diphosphate | cytosol | 2.7.7.41 | WP_000922446.1 or BAE64_RS11180 or BAE64_RS02415 | -
isoheptadecanoyl-CDPdiacylglycerolsn-glycerol-3-phosphate 3-phosphatidyltransferase | CDP-1,2-diisoheptadecanoylglycerol (15-methyl-hexadecanoyl, iso-C17) + Glycerol 3-phosphate -> CMP + proton + Phosphatidylglycerophosphate (15-methyl-hexadecanoyl, iso-C17) | cytosol | 2.7.8.5 | WP_001160187.1 or BAE64_RS02410 or BAE64_RS17445 | -
isoheptadecanoyl-Phosphatidylglycerophosphate phosphohydrolase | Water + Phosphatidylglycerophosphate (15-methyl-hexadecanoyl, iso-C17) -> Phosphatidylglycerol (15-methyl-hexadecanoyl, iso-C17) + hydrogenphosphate | cytosol | 3.1.3.27 | (BAE64_RS12510 or WP_000154044.1) or (WP_001256538.1 or BAE64_RS01900) | -
isoheptadecanoyl-CDPdiacylglycerol-serine O-phosphatidyltransferase | CDP-1,2-diisoheptadecanoylglycerol (15-methyl-hexadecanoyl, iso-C17) + L-serine -> CMP + proton + Phosphatidylserine (15-methyl-hexadecanoyl, iso-C17) | cytosol | 2.7.8.8 | BAE64_RS21645 | -
isoheptadecanoyl-phosphatidylserine decarboxylase | proton + Phosphatidylserine (15-methyl-hexadecanoyl, iso-C17) -> Carbon dioxide + Phosphatidylethanolamine (15-methyl-hexadecanoyl, iso-C17) | cytosol | 4.1.1.65 | BAE64_RS07360 | -
Glycerol-3-Phosphate Dehydrogenase (NAD) | Glycerol 3-phosphate + Nicotinamide adenine dinucleotide <-> Dihydroxyacetone phosphate + proton + Nicotinamide adenine dinucleotide - reduced | cytosol | 1.1.1.94 | BAE64_RS03890 or BAE64_RS03890 | -
Alkaline Phosphatase | Dihydroxyacetone phosphate + Water -> glycerone + hydrogenphosphate | cytosol | 3.1.3.1 | BAE64_RS12330 or WP_001351506.1 | -
Acyl-CoA:glycerone-phosphate O-acyltransferase | Acyl coenzyme A + Dihydroxyacetone phosphate <-> 1-acylglycerone 3-phosphate(2-) + Coenzyme A + proton | cytosol | - | WP_001122789.1 or BAE64_RS06335 | -
glycerol-3-phosphate dehydrogenase (NADP) | Glycerol 3-phosphate + Nicotinamide adenine dinucleotide phosphate -> Dihydroxyacetone phosphate + proton + Nicotinamide adenine dinucleotide phosphate - reduced | cytosol | 1.1.1.94 | BAE64_RS03890 or BAE64_RS03890 | -
glycerol-3-phosphate dehydrogenase (ubiquinone-8) | Glycerol 3-phosphate + Ubiquinone-8 -> Dihydroxyacetone phosphate + Ubiquinol-8 | cytosol | 1.1.99.5 | WP_000448139.1 | -
glycerol-3-phosphate dehydrogenase (menaquinone-8) | Glycerol 3-phosphate + Menaquinone 8 -> Dihydroxyacetone phosphate + Menaquinol 8 | cytosol | 1.1.99.5 | BAE64_RS26355 or ((WP_001209921.1 or BAE64_RS19815) and (WP_000857257.1 or BAE64_RS19810)) | -
glycerol-3-phosphate dehydrogenase (demethylmenaquinone-8) | 2-Demethylmenaquinone 8 + Glycerol 3-phosphate -> 2-Demethylmenaquinol 8 + Dihydroxyacetone phosphate | cytosol | 1.1.99.5 | BAE64_RS26355 or ((WP_000857257.1 or BAE64_RS19810) and (BAE64_RS19815 or WP_001209921.1)) | -
glycerol 3 phosphate dehydrogenase FAD irreversible | Flavin adenine dinucleotide oxidized + Glycerol 3-phosphate -> Dihydroxyacetone phosphate + Flavin adenine dinucleotide reduced | cytosol | - | (BAE64_RS19815 or WP_001209921.1) or BAE64_RS26355 or (WP_000857257.1 or BAE64_RS19810) or WP_000448139.1 | -
Glycerol:NADP+ Oxidoreductase | Glycerol + Nicotinamide adenine dinucleotide phosphate <-> D-Glyceraldehyde + proton + Nicotinamide adenine dinucleotide phosphate - reduced | cytosol | 1.1.1.72 | WP_001058807.1 | -
Phosphatidylserine syntase (n-C14:0) | CDP-1,2-ditetradecanoylglycerol + L-serine -> CMP + proton + phosphatidylserine (ditetradecanoyl, n-C14:0) | cytosol | 2.7.8.8 | BAE64_RS21645 | -
Phosphatidylserine decarboxylase (n-C14:0) | proton + phosphatidylserine (ditetradecanoyl, n-C14:0) -> Carbon dioxide + phosphatidylethanolamine (ditetradecanoyl, n-C14:0) | cytosol | 4.1.1.65 | BAE64_RS07360 | -
N-Acyl-L-amino-acid amidohydrolase | N-Acyl-L-amino acid + Water <-> R total + proton + L-2-Amino acid | cytosol | - | WP_001277801.1 | -
6-carboxyhexanoate-CoA ligase | ATP + Coenzyme A + Pimelate -> AMP + Pimeloyl-CoA + Diphosphate | cytosol | 6.2.1.14 | - | -
diacylglycerol kinase (n-C12:0) | 1,2-Diacyl-sn-glycerol (didodecanoyl, n-C12:0) + ATP -> ADP + proton + 1,2-didodecanoyl-sn-glycerol 3-phosphate | cytosol | 2.7.1.107 | BAE64_RS06515 or WP_000002907.1 | -
diacylglycerol kinase (n-C14:0) | 1,2-Diacyl-sn-glycerol (ditetradecanoyl, n-C14:0) + ATP -> ADP + proton + 1,2-ditetradecanoyl-sn-glycerol 3-phosphate | cytosol | 2.7.1.107 | BAE64_RS06515 or WP_000002907.1 | -
diacylglycerol kinase (n-C14:1) | 1,2-Diacyl-sn-glycerol (ditetradec-7-enoyl, n-C14:1) + ATP -> ADP + proton + 1,2-ditetradec-7-enoyl-sn-glycerol 3-phosphate | cytosol | 2.7.1.107 | BAE64_RS06515 or WP_000002907.1 | -
diacylglycerol kinase (n-C16:0) | 1,2-Diacyl-sn-glycerol (dihexadecanoyl, n-C16:0) + ATP -> ADP + proton + 1,2-dihexadecanoyl-sn-glycerol 3-phosphate | cytosol | 2.7.1.107 | WP_000002907.1 or BAE64_RS06515 | -
diacylglycerol kinase (n-C16:1) | 1,2-Diacyl-sn-glycerol (dihexadec-9-enoyl, n-C16:1) + ATP -> ADP + proton + 1,2-dihexadec-9-enoyl-sn-glycerol 3-phosphate | cytosol | 2.7.1.107 | BAE64_RS06515 or WP_000002907.1 | -
diacylglycerol kinase (n-C18:0) | 1,2-Diacyl-sn-glycerol (dioctadecanoyl, n-C18:0) + ATP -> ADP + proton + 1,2-dioctadecanoyl-sn-glycerol 3-phosphate | cytosol | 2.7.1.107 | WP_000002907.1 or BAE64_RS06515 | -
diacylglycerol kinase (n-C18:1) | 1,2-Diacyl-sn-glycerol (dioctadec-11-enoyl, n-C18:1) + ATP -> ADP + proton + 1,2-dioctadec-11-enoyl-sn-glycerol 3-phosphate | cytosol | 2.7.1.107 | WP_000002907.1 or BAE64_RS06515 | -
Ethanolamine-Phosphate Cytidylyltransferase | (2-Aminoethyl)phosphonate + CTP + proton -> CMP-2-aminoethylphosphonate + Diphosphate | cytosol | 2.7.7.14 | BAE64_RS13550 | -
Glycerophosphodiester Phosphodiesterase (Glycerophosphocholine) | sn-Glycero-3-phosphocholine + Water -> Choline + Glycerol 3-phosphate + proton | cytosol | 3.1.4.2, 3.1.4.46 | (BAE64_RS26470 or WP_000779084.1 or WP_000073609.1) or BAE64_RS19800 | -
Choline dehydrogenase (NADP) | Choline + Nicotinamide adenine dinucleotide phosphate <-> betaine aldehyde + proton + Nicotinamide adenine dinucleotide phosphate - reduced | cytosol | - | BAE64_RS05600 or WP_000737352.1 or BAE64_RS27410 or BAE64_RS02765 or BAE64_RS28285 or WP_001386983.1 or BAE64_RS01350 or WP_000061766.1 or BAE64_RS07920 or BAE64_RS12070 | -
Phosphatidylcholine:Sterol O-Acyltransferase | cholesterol + Phosphatidylcholine -> lysophosphatidylcholine + cholesterol ester | cytosol | 2.3.1.43 | WP_000118840.1 or BAE64_RS14580 or WP_000524972.1 | -
Lysolecithin 2,3-acylmutase | 2-Acyl-Sn-Glycero-3-Phosphocholine <-> lysophosphatidylcholine | cytosol | - | WP_000071141.1 or BAE64_RS25170 | -
anteisoheptadecanoyl-Diacylglycerol kinase | 1,2-Dianteisoheptadecanoyl-sn-glycerol + ATP -> ADP + proton + 1,2-dianteisoheptadecanoyl-sn-glycerol 3-phosphate (14-methyl-hexadecanoyl, anteiso-C17) | cytosol | 2.7.1.107 | WP_000002907.1 or BAE64_RS06515 | -
anteisopentadecanoyl-Diacylglycerol kinase | 1,2-Dianteisopentadecanoyl-sn-glycerol + ATP -> ADP + proton + 1,2-dianteisopentadecanoyl-sn-glycerol 3-phosphate (12-methyl-tetradecanoyl, anteiso-C15) | cytosol | 2.7.1.107 | BAE64_RS06515 or WP_000002907.1 | -
isoheptadecanoyl-Diacylglycerol kinase | 1,2-Diisoheptadecanoyl-sn-glycerol + ATP -> ADP + proton + 1,2-diisoheptadecanoyl-sn-glycerol 3-phosphate (15-methyl-hexadecanoyl, iso-C17) | cytosol | 2.7.1.107 | WP_000002907.1 or BAE64_RS06515 | -
isohexadecanoyl-Diacylglycerol kinase | 1,2-Diisohexadecanoyl-sn-glycerol + ATP -> ADP + proton + 1,2-diisohexadecanoyl-sn-glycerol 3-phosphate (14-methyl-pentadecanoyl, iso-C16) | cytosol | 2.7.1.107 | BAE64_RS06515 or WP_000002907.1 | -
isopentadecanoyl-Diacylglycerol kinase | 1,2-Diisopentadecanoyl-sn-glycerol + ATP -> ADP + proton + 1,2-diisopentadecanoyl-sn-glycerol 3-phosphate (13-methyl-tetradecanoyl, iso-C15) | cytosol | 2.7.1.107 | BAE64_RS06515 or WP_000002907.1 | -
isotetradecanoyl-Diacylglycerol kinase | 1,2-Diisotetradecanoyl-sn-glycerol + ATP -> ADP + proton + 1,2-diisotetradecanoyl-sn-glycerol 3-phosphate (12-methyl-tridecanoyl, iso-C14) | cytosol | 2.7.1.107 | WP_000002907.1 or BAE64_RS06515 | -
Lysophospholipase L1 (2-acylglycerophosphoethanolamine, n-C12:0) | 1-Acyl-sn-glycero-3-phosphoethanolamine (n-C12:0) + Water -> laurate + sn-Glycero-3-phosphoethanolamine + proton | cytosol | 3.1.1.5 | WP_000487654.1 or BAE64_RS05340 | -
Glycerophosphodiester phosphodiesterase (Glycerophosphoethanolamine) | sn-Glycero-3-phosphoethanolamine + Water -> Ethanolamine + Glycerol 3-phosphate + proton | cytosol | 3.1.4.46 | (WP_000073609.1 or BAE64_RS26470 or WP_000779084.1) or BAE64_RS19800 | -
Lysophospholipase L1 (2-acylglycerophosphoethanolamine, n-C14:0) | 1-Acyl-sn-glycero-3-phosphoethanolamine (n-C14:0) + Water -> sn-Glycero-3-phosphoethanolamine + proton + tetradecanoate (n-C14:0) | cytosol | 3.1.1.5 | WP_000487654.1 or BAE64_RS05340 | -
Lysophospholipase L1 (2-acylglycerophosphoethanolamine, n-C14:1) | 1-Acyl-sn-glycero-3-phosphoethanolamine (n-C14:1) + Water -> sn-Glycero-3-phosphoethanolamine + proton + tetradecenoate (n-C14:1) | cytosol | 3.1.1.5 | WP_000487654.1 or BAE64_RS05340 | -
Lysophospholipase L1 (2-acylglycerophosphoethanolamine, n-C16:0) | 1-Acyl-sn-glycero-3-phosphoethanolamine (n-C16:0) + Water -> sn-Glycero-3-phosphoethanolamine + proton + Hexadecanoate (n-C16:0) | cytosol | 3.1.1.5 | WP_000487654.1 or BAE64_RS05340 | -
Lysophospholipase L1 (2-acylglycerophosphoethanolamine, n-C16:1) | 1-Acyl-sn-glycero-3-phosphoethanolamine (n-C16:1) + Water -> sn-Glycero-3-phosphoethanolamine + proton + Hexadecenoate (n-C16:1) | cytosol | 3.1.1.5 | BAE64_RS05340 or WP_000487654.1 | -
Lysophospholipase L1 (2-acylglycerophosphoethanolamine, n-C18:0) | 1-Acyl-sn-glycero-3-phosphoethanolamine (n-C18:0) + Water -> sn-Glycero-3-phosphoethanolamine + proton + octadecanoate (n-C18:0) | cytosol | 3.1.1.5 | BAE64_RS05340 or WP_000487654.1 | -
Lysophospholipase L1 (2-acylglycerophosphoethanolamine, n-C18:1) | 1-Acyl-sn-glycero-3-phosphoethanolamine (n-C18:1) + Water -> sn-Glycero-3-phosphoethanolamine + proton + octadecenoate (n-C18:1) | cytosol | 3.1.1.5 | BAE64_RS05340 or WP_000487654.1 | -
Lysophospholipase L1 (2-acylglycerophosphoglycerol, n-C12:0) | 1-Acyl-sn-glycero-3-phosphoglycerol (n-C12:0) + Water -> laurate + Glycerophosphoglycerol + proton | cytosol | 3.1.1.5 | WP_000487654.1 or BAE64_RS05340 | -
Glycerophosphodiester phosphodiesterase (Glycerophosphoglycerol) | Glycerophosphoglycerol + Water -> Glycerol 3-phosphate + Glycerol + proton | cytosol | 3.1.4.46 | (WP_000073609.1 or BAE64_RS26470 or WP_000779084.1) or BAE64_RS19800 | -
Lysophospholipase L1 (2-acylglycerophosphoglycerol, n-C14:0) | 1-Acyl-sn-glycero-3-phosphoglycerol (n-C14:0) + Water -> Glycerophosphoglycerol + proton + tetradecanoate (n-C14:0) | cytosol | 3.1.1.5 | BAE64_RS05340 or WP_000487654.1 | -
Lysophospholipase L1 (2-acylglycerophosphoglycerol, n-C14:1) | 1-Acyl-sn-glycero-3-phosphoglycerol (n-C14:1) + Water -> Glycerophosphoglycerol + proton + tetradecenoate (n-C14:1) | cytosol | 3.1.1.5 | BAE64_RS05340 or WP_000487654.1 | -
Lysophospholipase L1 (2-acylglycerophosphoglycerol, n-C16:0) | 1-Acyl-sn-glycero-3-phosphoglycerol (n-C16:0) + Water -> Glycerophosphoglycerol + proton + Hexadecanoate (n-C16:0) | cytosol | 3.1.1.5 | WP_000487654.1 or BAE64_RS05340 | -
Lysophospholipase L1 (2-acylglycerophosphoglycerol, n-C16:1) | 1-Acyl-sn-glycero-3-phosphoglycerol (n-C16:1) + Water -> Glycerophosphoglycerol + proton + Hexadecenoate (n-C16:1) | cytosol | 3.1.1.5 | BAE64_RS05340 or WP_000487654.1 | -
Lysophospholipase L1 (2-acylglycerophosphoglycerol, n-C18:0) | 1-Acyl-sn-glycero-3-phosphoglycerol (n-C18:0) + Water -> Glycerophosphoglycerol + proton + octadecanoate (n-C18:0) | cytosol | 3.1.1.5 | BAE64_RS05340 or WP_000487654.1 | -
Lysophospholipase L1 (2-acylglycerophosphoglycerol, n-C18:1) | 1-Acyl-sn-glycero-3-phosphoglycerol (n-C18:1) + Water -> Glycerophosphoglycerol + proton + octadecenoate (n-C18:1) | cytosol | 3.1.1.5 | WP_000487654.1 or BAE64_RS05340 | -
Lysophospholipase L2 (2-acylglycerophosphotidate, n-C12:0) | 2-dodecanoyl-sn-glycerol 3-phosphate + Water -> laurate + Glycerol 3-phosphate + 2 proton | cytosol | 3.1.1.5 | BAE64_RS05340 or WP_000487654.1 | -
Lysophospholipase L2 (2-acylglycerophosphotidate, n-C14:0) | 2-tetradecanoyl-sn-glycerol 3-phosphate + Water -> Glycerol 3-phosphate + 2 proton + tetradecanoate (n-C14:0) | cytosol | 3.1.1.5 | WP_000487654.1 or BAE64_RS05340 | -
Lysophospholipase L2 (2-acylglycerophosphotidate, n-C14:1) | 2-tetradec-7-enoyl-sn-glycerol 3-phosphate + Water -> Glycerol 3-phosphate + 2 proton + tetradecenoate (n-C14:1) | cytosol | 3.1.1.5 | WP_000487654.1 or BAE64_RS05340 | -
Lysophospholipase L2 (2-acylglycerophosphotidate, n-C16:0) | 2-hexadecanoyl-sn-glycerol 3-phosphate + Water -> Glycerol 3-phosphate + 2 proton + Hexadecanoate (n-C16:0) | cytosol | 3.1.1.5 | BAE64_RS05340 or WP_000487654.1 | -
Lysophospholipase L2 (2-acylglycerophosphotidate, n-C16:1) | 2-hexadec-9-enoyl-sn-glycerol 3-phosphate + Water -> Glycerol 3-phosphate + 2 proton + Hexadecenoate (n-C16:1) | cytosol | 3.1.1.5 | BAE64_RS05340 or WP_000487654.1 | -
Lysophospholipase L2 (2-acylglycerophosphotidate, n-C18:0) | 2-octadecanoyl-sn-glycerol 3-phosphate + Water -> Glycerol 3-phosphate + 2 proton + octadecanoate (n-C18:0) | cytosol | 3.1.1.5 | WP_000487654.1 or BAE64_RS05340 | -
Lysophospholipase L2 (2-acylglycerophosphotidate, n-C18:1) | 2-octadec-11-enoyl-sn-glycerol 3-phosphate + Water -> Glycerol 3-phosphate + 2 proton + octadecenoate (n-C18:1) | cytosol | 3.1.1.5 | WP_000487654.1 or BAE64_RS05340 | -
Lysophospholipase L2 (2-acylglycerophosphoethanolamine, n-C12:0) | 2-Acyl-sn-glycero-3-phosphoethanolamine (n-C12:0) + Water -> laurate + sn-Glycero-3-phosphoethanolamine + proton | cytosol | 3.1.1.5 | WP_000487654.1 or BAE64_RS05340 | -
Lysophospholipase L2 (2-acylglycerophosphoethanolamine, n-C14:0) | 2-Acyl-sn-glycero-3-phosphoethanolamine (n-C14:0) + Water -> sn-Glycero-3-phosphoethanolamine + proton + tetradecanoate (n-C14:0) | cytosol | 3.1.1.5 | BAE64_RS05340 or WP_000487654.1 | -
Lysophospholipase L2 (2-acylglycerophosphoethanolamine, n-C14:1) | 2-Acyl-sn-glycero-3-phosphoethanolamine (n-C14:1) + Water -> sn-Glycero-3-phosphoethanolamine + proton + tetradecenoate (n-C14:1) | cytosol | 3.1.1.5 | BAE64_RS05340 or WP_000487654.1 | -
Lysophospholipase L2 (2-acylglycerophosphoethanolamine, n-C16:0) | 2-Acyl-sn-glycero-3-phosphoethanolamine (n-C16:0) + Water -> sn-Glycero-3-phosphoethanolamine + proton + Hexadecanoate (n-C16:0) | cytosol | 3.1.1.5 | WP_000487654.1 or BAE64_RS05340 | -
Lysophospholipase L2 (2-acylglycerophosphoethanolamine, n-C16:1) | 2-Acyl-sn-glycero-3-phosphoethanolamine (n-C16:1) + Water -> sn-Glycero-3-phosphoethanolamine + proton + Hexadecenoate (n-C16:1) | cytosol | 3.1.1.5 | BAE64_RS05340 or WP_000487654.1 | -
Lysophospholipase L2 (2-acylglycerophosphoethanolamine, n-C18:0) | 2-Acyl-sn-glycero-3-phosphoethanolamine (n-C18:0) + Water -> sn-Glycero-3-phosphoethanolamine + proton + octadecanoate (n-C18:0) | cytosol | 3.1.1.5 | WP_000487654.1 or BAE64_RS05340 | -
Lysophospholipase L2 (2-acylglycerophosphoethanolamine, n-C18:1) | 2-Acyl-sn-glycero-3-phosphoethanolamine (n-C18:1) + Water -> sn-Glycero-3-phosphoethanolamine + proton + octadecenoate (n-C18:1) | cytosol | 3.1.1.5 | BAE64_RS05340 or WP_000487654.1 | -
Lysophospholipase L2 (2-acylglycerophosphoglycerol, n-C12:0) | 2-Acyl-sn-glycero-3-phosphoglycerol (n-C12:0) + Water -> laurate + Glycerophosphoglycerol + proton | cytosol | 3.1.1.5 | WP_000487654.1 or BAE64_RS05340 | -
Lysophospholipase L2 (2-acylglycerophosphoglycerol, n-C14:0) | 2-Acyl-sn-glycero-3-phosphoglycerol (n-C14:0) + Water -> Glycerophosphoglycerol + proton + tetradecanoate (n-C14:0) | cytosol | 3.1.1.5 | BAE64_RS05340 or WP_000487654.1 | -
Lysophospholipase L2 (2-acylglycerophosphoglycerol, n-C14:1) | 2-Acyl-sn-glycero-3-phosphoglycerol (n-C14:1) + Water -> Glycerophosphoglycerol + proton + tetradecenoate (n-C14:1) | cytosol | 3.1.1.5 | BAE64_RS05340 or WP_000487654.1 | -
Lysophospholipase L2 (2-acylglycerophosphoglycerol, n-C16:0) | 2-Acyl-sn-glycero-3-phosphoglycerol (n-C16:0) + Water -> Glycerophosphoglycerol + proton + Hexadecanoate (n-C16:0) | cytosol | 3.1.1.5 | BAE64_RS05340 or WP_000487654.1 | -
Lysophospholipase L2 (2-acylglycerophosphoglycerol, n-C16:1) | 2-Acyl-sn-glycero-3-phosphoglycerol (n-C16:1) + Water -> Glycerophosphoglycerol + proton + Hexadecenoate (n-C16:1) | cytosol | 3.1.1.5 | BAE64_RS05340 or WP_000487654.1 | -
Lysophospholipase L2 (2-acylglycerophosphoglycerol, n-C18:0) | 2-Acyl-sn-glycero-3-phosphoglycerol (n-C18:0) + Water -> Glycerophosphoglycerol + proton + octadecanoate (n-C18:0) | cytosol | 3.1.1.5 | WP_000487654.1 or BAE64_RS05340 | -
Lysophospholipase L2 (2-acylglycerophosphoglycerol, n-C18:1) | 2-Acyl-sn-glycero-3-phosphoglycerol (n-C18:1) + Water -> Glycerophosphoglycerol + proton + octadecenoate (n-C18:1) | cytosol | 3.1.1.5 | BAE64_RS05340 or WP_000487654.1 | -
Serine-phosphoethanolamine ethanolaminephosphohydrolase | Water + Serine phosphoethanolamine <-> O-phosphonatoethanaminium(1-) + proton + L-serine | cytosol | - | BAE64_RS24410 | -
Phosphoethanolamine Cytidyltransferase | CTP + O-phosphonatoethanaminium(1-) + proton -> CDP-ethanolamine(1-) + Diphosphate | cytosol | 2.7.7.14 | BAE64_RS13550 | -
Alkyl Acylglycerol Phosphoethanolamine Transferase | 1-alkyl 2-acylglycerol + CDP-ethanolamine(1-) + proton -> 1-alkyl 2-acylglycerol 3-phosphoethanolamine + CMP + Water | cytosol | - | BAE64_RS10745 or WP_000964131.1 | -
S-Adenosyl-L-Methionine:Ethanolamine-Phosphate N-Methyltransferase | S-Adenosyl-L-methionine + O-phosphonatoethanaminium(1-) <-> N-methylethanolaminium phosphate(1-) + S-Adenosyl-L-homocysteine + proton | cytosol | 2.1.1.103 | WP_000139040.1 | -
CTP:N-methylethanolamine-phosphate cytidylyltransferase | N-methylethanolaminium phosphate(1-) + CTP + proton <-> CDP-N-methylethanolamine + Diphosphate | cytosol | - | BAE64_RS22380 or WP_000246138.1 | -